A KEGG organism pathway
Organism: Streptococcus pneumoniae ATCC 700669 (serotype 23F ST81 lineage) (Prokaryotes > Bacteria > Bacilli > Streptococcus)
Derived from the reference map by orthology, which does not show that the pathway is active here.

Interactions and regulation (reference wiring, genes placed by orthology):
  Key: -> activation, -| inhibition, => induced expression, =| repressed expression, --- binding, -+- dissociation, ..> indirect effect, -/- lost interaction, ... state change.
  SPN23F08030 [iscS]/SPN23F10140 [iscS] -> thiI

Genes:
  SPN23F08030: putative cysteine desulfhydrase [K04487; EC 2.8.1.7]
  SPN23F10140: putative cysteine desulfurase [K04487; EC 2.8.1.7]
  SPN23F01320: putative tRNA (5-methylaminomethyl-2-thiouridylate)-methyltransferase [K00566; EC 2.8.1.13]
  thiI (SPN23F08040): putative thiamine biosynthesis protein [K03151; EC 2.8.1.4]

Name of this pathway: Sulfur relay system - Streptococcus pneumoniae ATCC 700669 (serotype 23F ST81 lineage)
KEGG pathway sne04122
Class: Genetic Information Processing > Folding, sorting and degradation
